iEco1301_UTI89 (cslavenc/allofbiologyateth): Transport, Outer Membrane Porin (part 2 of 2)
Organism: an organism or community that the file does not name
247 reactions and 5 genes.

reaction | equation | compartment | EC | gene rule | PMID
r_GLYBTEX: Glycine betaine transport via diffusion (extracellular to periplasm) | Glycine betaine [extracellular] <-> Glycine betaine [periplasm] | several | - | (UTI89_C0282) or (UTI89_C1008) or (UTI89_C1634) or (UTI89_C2527) | -
r_GLYC2PTEX: Glycerol-2-phosphate transport via diffusion (extracellular to periplasm) | Glycerol 2-phosphate [extracellular] <-> Glycerol 2-phosphate [periplasm] | several | - | (UTI89_C0282) or (UTI89_C1008) or (UTI89_C1634) or (UTI89_C2527) | -
r_GLYC3PTEX: Glycerol-3-phosphate transport via diffusion (extracellular to periplasm) | Glycerol 3-phosphate [extracellular] <-> Glycerol 3-phosphate [periplasm] | several | - | (UTI89_C0282) or (UTI89_C1008) or (UTI89_C1634) or (UTI89_C2527) | -
r_GLYCATEX: D-glycerate transport via diffusion (extracellular to periplasm) | (R)-Glycerate [extracellular] <-> (R)-Glycerate [periplasm] | several | - | (UTI89_C0282) or (UTI89_C1008) or (UTI89_C1634) or (UTI89_C2527) | -
r_GLYCLTTEX: glycolate transport via diffusion (extracellular to periplasm) | Glycolate [extracellular] <-> Glycolate [periplasm] | several | - | (UTI89_C0282) or (UTI89_C1008) or (UTI89_C1634) or (UTI89_C2527) | -
r_GLYCTEX: glycerol transport via diffusion (extracellular to periplasm) | Glycerol [extracellular] <-> Glycerol [periplasm] | several | - | (UTI89_C0282) or (UTI89_C1008) or (UTI89_C1634) or (UTI89_C2527) | -
r_GLYTEX: Glycine transport via diffusion (extracellular to periplasm) | Glycine [extracellular] <-> Glycine [periplasm] | several | - | (UTI89_C0282) or (UTI89_C1008) or (UTI89_C1634) or (UTI89_C2527) | -
r_GMPTEX: GMP transport via diffusion (extracellular to periplasm) | GMP [extracellular] <-> GMP [periplasm] | several | - | (UTI89_C0282) or (UTI89_C1008) or (UTI89_C1634) or (UTI89_C2527) | -
r_GSNTEX: guanosine transport via diffusion (extracellular to periplasm) | Guanosine [extracellular] <-> Guanosine [periplasm] | several | - | (UTI89_C0282) or (UTI89_C1008) or (UTI89_C1634) or (UTI89_C2527) | -
r_GTHOXTEX: glutathione (ox) transport via diffusion (extracellular to periplasm) | Oxidized glutathione [extracellular] <-> Oxidized glutathione [periplasm] | several | - | (UTI89_C0282) or (UTI89_C1008) or (UTI89_C1634) or (UTI89_C2527) | -
r_GTHRDTEX: glutathione transport via diffusion (extracellular to periplasm) | Reduced glutathione [extracellular] <-> Reduced glutathione [periplasm] | several | - | (UTI89_C0282) or (UTI89_C1008) or (UTI89_C1634) or (UTI89_C2527) | -
r_GTPTEX: GTP transport via diffusion (extracellular to periplasm) | GTP [extracellular] <-> GTP [periplasm] | several | - | (UTI89_C0282) or (UTI89_C1008) or (UTI89_C1634) or (UTI89_C2527) | -
r_H2O2TEX: hydrogen peroxide transport via diffusion (external) | Hydrogen peroxide [extracellular] <-> Hydrogen peroxide [periplasm] | several | - | (UTI89_C0282) or (UTI89_C1008) or (UTI89_C1634) or (UTI89_C2527) | -
r_H2STEX: h2s transport via diffusion (extracellular to periplasm) | Hydrogen sulfide [extracellular] <-> Hydrogen sulfide [periplasm] | several | - | (UTI89_C0282) or (UTI89_C1008) or (UTI89_C1634) or (UTI89_C2527) | -
r_H2TEX: hydrogen transport via diffusion (extracellular to periplasm) | H2 [extracellular] <-> H2 [periplasm] | several | - | (UTI89_C0282) or (UTI89_C1008) or (UTI89_C1634) or (UTI89_C2527) | -
r_HCINNMTEX: 3-hydroxycinnamic acid transport via diffusion (extracellular to periplasm) | 3-hydroxycinnamic acid [extracellular] <-> 3-hydroxycinnamic acid [periplasm] | several | - | (UTI89_C0282) or (UTI89_C1008) or (UTI89_C1634) or (UTI89_C2527) | -
r_HG2TEX: mercury (Hg+2) transport via diffusion (extracellular to periplasm) | Hg2+ [extracellular] <-> Hg2+ [periplasm] | several | - | (UTI89_C0282) or (UTI89_C1008) or (UTI89_C1634) or (UTI89_C2527) | -
r_HISTEX: L-histidine transport via diffusion (extracellular to periplasm) | L-Histidine [extracellular] <-> L-Histidine [periplasm] | several | - | (UTI89_C0282) or (UTI89_C1008) or (UTI89_C1634) or (UTI89_C2527) | -
r_HOMTEX: L-homoserine transport via diffusion (extracellular to periplasm) | L-Homoserine [extracellular] <-> L-Homoserine [periplasm] | several | - | (UTI89_C0282) or (UTI89_C1008) or (UTI89_C1634) or (UTI89_C2527) | -
r_HPPPNTEX: 3-(3-hydroxyphenyl)propionate transport via diffusion (extracellular to periplasm) | 3-(3-hydroxy-phenyl)propionate [extracellular] <-> 3-(3-hydroxy-phenyl)propionate [periplasm] | several | - | (UTI89_C0282) or (UTI89_C1008) or (UTI89_C1634) or (UTI89_C2527) | -
r_HTEX: proton transport via diffusion (extracellular to periplasm) | H+ [extracellular] <-> H+ [periplasm] | several | - | (UTI89_C1008) or (UTI89_C1634) or (UTI89_C2527) or (UTI89_C0282) | -
r_HXATEX: Hexanoate transport via diffusion (extracellular to periplasm) | Hexanoate (n-C6:0) [extracellular] <-> Hexanoate (n-C6:0) [periplasm] | several | - | (UTI89_C0282) or (UTI89_C1008) or (UTI89_C1634) or (UTI89_C2527) | -
r_HYXNTEX: Hypoxanthine transport via diffusion (extracellular to periplasm) | Hypoxanthine [extracellular] <-> Hypoxanthine [periplasm] | several | - | (UTI89_C0282) or (UTI89_C1008) or (UTI89_C1634) or (UTI89_C2527) | -
r_IDONTEX: L-idonate transport via diffusion (extracellular to periplasm) | L-Idonate [extracellular] <-> L-Idonate [periplasm] | several | - | (UTI89_C0282) or (UTI89_C1008) or (UTI89_C1634) or (UTI89_C2527) | -
r_ILETEX: L-isoleucine transport via diffusion (extracellular to periplasm) | L-Isoleucine [extracellular] <-> L-Isoleucine [periplasm] | several | - | (UTI89_C0282) or (UTI89_C1008) or (UTI89_C1634) or (UTI89_C2527) | -
r_IMPTEX: IMP transport via diffusion (extracellular to periplasm) | IMP [extracellular] <-> IMP [periplasm] | several | - | (UTI89_C0282) or (UTI89_C1008) or (UTI89_C1634) or (UTI89_C2527) | -
r_INDOLETEX: Indole transport via diffusion (extracellular to periplasm) | Indole [extracellular] <-> Indole [periplasm] | several | - | (UTI89_C0282) or (UTI89_C1008) or (UTI89_C1634) or (UTI89_C2527) | -
r_INSTTEX: inositol transport via diffusion (extracellular to periplasm) | myo-Inositol [extracellular] <-> myo-Inositol [periplasm] | several | - | (UTI89_C0282) or (UTI89_C1008) or (UTI89_C1634) or (UTI89_C2527) | -
r_ISETACTEX: isethionate transport via diffusion (extracellular to periplasm) | Isethionic acid [extracellular] <-> Isethionic acid [periplasm] | several | - | (UTI89_C0282) or (UTI89_C1008) or (UTI89_C1634) or (UTI89_C2527) | -
r_KTEX: potassium transport via diffusion (extracellular to periplasm) | potassium [extracellular] <-> potassium [periplasm] | several | - | (UTI89_C0282) or (UTI89_C1008) or (UTI89_C1634) or (UTI89_C2527) | -
r_LCTSTEX: Lactose transport via diffusion (extracellular to periplasm) | Lactose [extracellular] <-> Lactose [periplasm] | several | - | (UTI89_C0282) or (UTI89_C1008) or (UTI89_C1634) or (UTI89_C2527) | -
r_LEUTEX: L-leucine transport via diffusion (extracellular to periplasm) | L-Leucine [extracellular] <-> L-Leucine [periplasm] | several | - | (UTI89_C0282) or (UTI89_C1008) or (UTI89_C1634) or (UTI89_C2527) | -
r_LYSTEX: L-lysine transport via diffusion (extracellular to periplasm) | L-Lysine [extracellular] <-> L-Lysine [periplasm] | several | - | (UTI89_C0282) or (UTI89_C1008) or (UTI89_C1634) or (UTI89_C2527) | -
r_LYXTEX: L-Lyxose transport via diffusion (extracellular to periplasm) | L-Lyxose [extracellular] <-> L-Lyxose [periplasm] | several | - | (UTI89_C0282) or (UTI89_C1008) or (UTI89_C1634) or (UTI89_C2527) | -
r_L_LACTEX: L-lactate transport via diffusion (extracellular to periplasm) | L-Lactate [extracellular] <-> L-Lactate [periplasm] | several | - | NONE | -
r_MALDTEX: D-Malate transport via diffusion (extracellular to periplasm) | D-Malate [extracellular] <-> D-Malate [periplasm] | several | - | (UTI89_C1634) or (UTI89_C1008) or (UTI89_C2527) or (UTI89_C0282) | -
r_MALTEX: Malate transport via diffusion (extracellular to periplasm) | L-Malate [extracellular] <-> L-Malate [periplasm] | several | - | (UTI89_C0282) or (UTI89_C1008) or (UTI89_C1634) or (UTI89_C2527) | -
r_MAN6PTEX: Mannose 6-phosphate transport via diffusion (extracellular to periplasm) | D-Mannose 6-phosphate [extracellular] <-> D-Mannose 6-phosphate [periplasm] | several | - | (UTI89_C0282) or (UTI89_C1008) or (UTI89_C1634) or (UTI89_C2527) | -
r_MANGLYCTEX: 2-O-alpha-mannosyl-D-glycerate transport via diffusion (extracellular to periplasm) | 2(alpha-D-Mannosyl)-D-glycerate [extracellular] <-> 2(alpha-D-Mannosyl)-D-glycerate [periplasm] | several | - | (UTI89_C0282) or (UTI89_C1008) or (UTI89_C1634) or (UTI89_C2527) | -
r_MANTEX: D-mannose transport via diffusion (extracellular to periplasm) | D-Mannose [extracellular] <-> D-Mannose [periplasm] | several | - | (UTI89_C0282) or (UTI89_C1008) or (UTI89_C1634) or (UTI89_C2527) | -
r_MELIBTEX: melibiose transport via diffusion (extracellular to periplasm) | Melibiose [extracellular] <-> Melibiose [periplasm] | several | - | (UTI89_C0282) or (UTI89_C1008) or (UTI89_C1634) or (UTI89_C2527) | -
r_METDTEX: D-methionine transport via diffusion (extracellular to periplasm) | D-Methionine [extracellular] <-> D-Methionine [periplasm] | several | - | (UTI89_C0282) or (UTI89_C1008) or (UTI89_C1634) or (UTI89_C2527) | -
r_METSOX1TEX: L-methionine S-oxide diffusion (extracellular) | L-Methionine Sulfoxide [extracellular] <-> L-Methionine Sulfoxide [periplasm] | several | - | (UTI89_C0282) or (UTI89_C1008) or (UTI89_C1634) or (UTI89_C2527) | -
r_METSOX2TEX: L-methionine R-oxide diffusion (extracellular) | L-methionine-R-sulfoxide [extracellular] <-> L-methionine-R-sulfoxide [periplasm] | several | - | (UTI89_C0282) or (UTI89_C1008) or (UTI89_C1634) or (UTI89_C2527) | -
r_METTEX: L-methionine transport via diffusion (extracellular to periplasm) | L-Methionine [extracellular] <-> L-Methionine [periplasm] | several | - | (UTI89_C0282) or (UTI89_C1008) or (UTI89_C1634) or (UTI89_C2527) | -
r_MG2TEX: magnesium (Mg+2) transport via diffusion (extracellular to periplasm) | magnesium [extracellular] <-> magnesium [periplasm] | several | - | (UTI89_C0282) or (UTI89_C1008) or (UTI89_C1634) or (UTI89_C2527) | -
r_MMETTEX: S-methyl-L-methionine transport via diffusion (extracellular to periplasm) | S-Methyl-L-methionine [extracellular] <-> S-Methyl-L-methionine [periplasm] | several | - | (UTI89_C0282) or (UTI89_C1008) or (UTI89_C1634) or (UTI89_C2527) | -
r_MNLTEX: mannitol transport via diffusion (extracellular to periplasm) | D-Mannitol [extracellular] <-> D-Mannitol [periplasm] | several | - | (UTI89_C0282) or (UTI89_C1008) or (UTI89_C1634) or (UTI89_C2527) | -
r_MNTEX: Manganese (Mn+2) transport via diffusion (extracellular to periplasm) | Mn2+ [extracellular] <-> Mn2+ [periplasm] | several | - | (UTI89_C0282) or (UTI89_C1008) or (UTI89_C1634) or (UTI89_C2527) | -
r_MOBDTEX: molybdate transport via diffusion (extracellular to periplasm) | Molybdate [extracellular] <-> Molybdate [periplasm] | several | - | (UTI89_C0282) or (UTI89_C1008) or (UTI89_C1634) or (UTI89_C2527) | -
r_MSO3TEX: methanesulfonate transport via diffusion (extracellular to periplasm) | methanesulfonate [extracellular] <-> methanesulfonate [periplasm] | several | - | (UTI89_C0282) or (UTI89_C1008) or (UTI89_C1634) or (UTI89_C2527) | -
r_N2OTEX: nitrious oxide transport via diffusion (extracellular to periplasm) | Nitrous oxide [extracellular] <-> Nitrous oxide [periplasm] | several | - | (UTI89_C0282) or (UTI89_C1008) or (UTI89_C1634) or (UTI89_C2527) | -
r_NACTEX: Nicotinic acid transport via diffusion (extracellular to periplasm) | Nicotinate [extracellular] <-> Nicotinate [periplasm] | several | - | (UTI89_C0282) or (UTI89_C1008) or (UTI89_C1634) or (UTI89_C2527) | -
r_NATEX: sodium transport via diffusion (extracellular to periplasm) | Sodium [extracellular] <-> Sodium [periplasm] | several | - | (UTI89_C0282) or (UTI89_C1008) or (UTI89_C1634) or (UTI89_C2527) | -
r_NH4TEX: ammonia transport via diffusion (extracellular to periplasm) | Ammonium [extracellular] <-> Ammonium [periplasm] | several | - | (UTI89_C0282) or (UTI89_C1008) or (UTI89_C1634) or (UTI89_C2527) | -
r_NI2TEX: nickel transport via diffusion (extracellular to periplasm) | nickel [extracellular] <-> nickel [periplasm] | several | - | (UTI89_C0282) or (UTI89_C1008) or (UTI89_C1634) or (UTI89_C2527) | -
r_NMNTEX: NMN transport via diffusion (extracellular to periplasm) | NMN [extracellular] <-> NMN [periplasm] | several | - | (UTI89_C0282) or (UTI89_C1008) or (UTI89_C1634) or (UTI89_C2527) | -
r_NO2TEX: nitrite transport via diffusion (extracellular to periplasm) | Nitrite [extracellular] <-> Nitrite [periplasm] | several | - | (UTI89_C0282) or (UTI89_C1008) or (UTI89_C1634) or (UTI89_C2527) | -
r_NO3TEX: nitrate transport via diffusion (extracellular to periplasm) | Nitrate [extracellular] <-> Nitrate [periplasm] | several | - | (UTI89_C0282) or (UTI89_C1008) or (UTI89_C2527) or (UTI89_C1634) | -
r_NOTEX: nitric oxide transport via diffusion (extracellular to periplasm) | Nitric oxide [extracellular] <-> Nitric oxide [periplasm] | several | - | (UTI89_C0282) or (UTI89_C1008) or (UTI89_C1634) or (UTI89_C2527) | -
r_O2STEX: superoxide anion transport via diffusion (extracellular to periplasm) | Superoxide anion [extracellular] <-> Superoxide anion [periplasm] | several | - | (UTI89_C0282) or (UTI89_C1008) or (UTI89_C1634) or (UTI89_C2527) | -
r_O2TEX: oxygen transport via diffusion (extracellular to periplasm) | O2 [extracellular] <-> O2 [periplasm] | several | - | (UTI89_C0282) or (UTI89_C1008) or (UTI89_C1634) or (UTI89_C2527) | -
r_OCTATEX: Octanoate transport via diffusion (extracellular to periplasm) | octanoate (n-C8:0) [extracellular] <-> octanoate (n-C8:0) [periplasm] | several | - | (UTI89_C0282) or (UTI89_C1008) or (UTI89_C1634) or (UTI89_C2527) | -
r_ORNTEX: ornithine transport via diffusion (extracellular to periplasm) | Ornithine [extracellular] <-> Ornithine [periplasm] | several | - | (UTI89_C0282) or (UTI89_C1008) or (UTI89_C1634) or (UTI89_C2527) | -
r_OROTTEX: Orotate transport via diffusion (extracellular to periplasm) | Orotate [extracellular] <-> Orotate [periplasm] | several | - | (UTI89_C1634) or (UTI89_C1008) or (UTI89_C0282) or (UTI89_C2527) | -
r_PACALDTEX: phenethylacetaldehyde transport via diffusion (extracellular to periplasm) | Phenylacetaldehyde [extracellular] <-> Phenylacetaldehyde [periplasm] | several | - | (UTI89_C0282) or (UTI89_C1008) or (UTI89_C1634) or (UTI89_C2527) | -
r_PEAMNTEX: phenethylamine transport via diffusion (extracellular to periplasm) | Phenethylamine [extracellular] <-> Phenethylamine [periplasm] | several | - | (UTI89_C0282) or (UTI89_C1008) or (UTI89_C1634) or (UTI89_C2527) | -
r_PHETEX: L-phenylalanine transport via diffusion (extracellular to periplasm) | L-Phenylalanine [extracellular] <-> L-Phenylalanine [periplasm] | several | - | (UTI89_C0282) or (UTI89_C1008) or (UTI89_C1634) or (UTI89_C2527) | -
r_PITEX: phosphate transport via diffusion (extracellular to periplasm) | Phosphate [extracellular] <-> Phosphate [periplasm] | several | - | (UTI89_C0282) or (UTI89_C1008) or (UTI89_C1634) or (UTI89_C2527) | -
r_PNTOTEX: Pantothenate transport via diffusion (extracellular to periplasm) | (R)-Pantothenate [extracellular] <-> (R)-Pantothenate [periplasm] | several | - | (UTI89_C0282) or (UTI89_C1008) or (UTI89_C1634) or (UTI89_C2527) | -
r_PPALTEX: propanal transport via diffusion (extracellular to periplasm) | Propanal [extracellular] <-> Propanal [periplasm] | several | - | (UTI89_C0282) or (UTI89_C1008) or (UTI89_C1634) or (UTI89_C2527) | -
r_PPATEX: propionate transport via diffusion | Propionate (n-C3:0) [extracellular] <-> Propionate (n-C3:0) [periplasm] | several | - | (UTI89_C1634) or (UTI89_C1008) or (UTI89_C2527) or (UTI89_C0282) | -
r_PPPNTEX: 3-phenylpropionate transport via diffusion (extracellular to periplasm) | Phenylpropanoate [extracellular] <-> Phenylpropanoate [periplasm] | several | - | (UTI89_C0282) or (UTI89_C1008) or (UTI89_C1634) or (UTI89_C2527) | -
r_PPTTEX: Phosphonate transport via diffusion (extracellular to periplasm) | Phosphonate [extracellular] <-> Phosphonate [periplasm] | several | - | (UTI89_C0282) or (UTI89_C1008) or (UTI89_C1634) or (UTI89_C2527) | -
r_PROGLYTEX: L-Prolinylglycine transport via diffusion (extracellular to periplasm) | L-Prolinylglycine [extracellular] <-> L-Prolinylglycine [periplasm] | several | - | (UTI89_C0282) or (UTI89_C1008) or (UTI89_C1634) or (UTI89_C2527) | -
r_PROTEX: L-proline transport via diffusion (extracellular to periplasm) | L-Proline [extracellular] <-> L-Proline [periplasm] | several | - | (UTI89_C0282) or (UTI89_C1008) or (UTI89_C1634) or (UTI89_C2527) | -
r_PSCLYSTEX: psicoselysine transporter via diffusion (extracellular) | psicoselysine [extracellular] <-> psicoselysine [periplasm] | several | - | (UTI89_C1008) or (UTI89_C2527) or (UTI89_C1634) or (UTI89_C0282) | -
r_PSERTEX: phospho-L-serine transport via diffusion (extracellular to periplasm) | O-Phospho-L-serine [extracellular] <-> O-Phospho-L-serine [periplasm] | several | - | (UTI89_C0282) or (UTI89_C1008) or (UTI89_C1634) or (UTI89_C2527) | -
r_PTRCTEX: putrescine transport via diffusion (extracellular to periplasm) | Putrescine [extracellular] <-> Putrescine [periplasm] | several | - | (UTI89_C0282) or (UTI89_C1008) or (UTI89_C1634) or (UTI89_C2527) | -
r_PYRTEX: pyruvate transport via diffusion (extracellular to periplasm) | Pyruvate [extracellular] <-> Pyruvate [periplasm] | several | - | (UTI89_C0282) or (UTI89_C1008) or (UTI89_C1634) or (UTI89_C2527) | -
r_R5PTEX: Ribose 5-phosphate transport via diffusion (extracellular to periplasm) | alpha-D-Ribose 5-phosphate [extracellular] <-> alpha-D-Ribose 5-phosphate [periplasm] | several | - | (UTI89_C0282) or (UTI89_C1008) or (UTI89_C1634) or (UTI89_C2527) | -
r_RIBTEX: ribose transport via diffusion (extracellular to periplasm) | D-Ribose [extracellular] <-> D-Ribose [periplasm] | several | - | (UTI89_C0282) or (UTI89_C1008) or (UTI89_C1634) or (UTI89_C2527) | -
r_RMNTEX: L-rhamnose transport via diffusion (extracellular to periplasm) | L-Rhamnose [extracellular] <-> L-Rhamnose [periplasm] | several | - | (UTI89_C0282) or (UTI89_C1008) or (UTI89_C1634) or (UTI89_C2527) | -
r_SBTTEX: D-sorbitol transport via diffusion (extracellular to periplasm) | D-Sorbitol [extracellular] <-> D-Sorbitol [periplasm] | several | - | (UTI89_C0282) or (UTI89_C1008) or (UTI89_C1634) or (UTI89_C2527) | -
r_SERTEX: L-serine transport via diffusion (extracellular to periplasm) | L-Serine [extracellular] <-> L-Serine [periplasm] | several | - | (UTI89_C0282) or (UTI89_C1008) or (UTI89_C1634) or (UTI89_C2527) | -
r_SKMTEX: shikimate transport via diffusion (extracellular to periplasm) | Shikimate [extracellular] <-> Shikimate [periplasm] | several | - | (UTI89_C0282) or (UTI89_C1008) or (UTI89_C1634) or (UTI89_C2527) | -
r_SO2TEX: SO2 transport via diffusion (extracellular to periplasm) | sulfur dioxide [extracellular] <-> sulfur dioxide [periplasm] | several | - | (UTI89_C0282) or (UTI89_C1008) or (UTI89_C1634) or (UTI89_C2527) | -
r_SO3TEX: sulfite transport via diffusion (extracellular to periplasm) | Sulfite [extracellular] <-> Sulfite [periplasm] | several | - | (UTI89_C1634) or (UTI89_C2527) or (UTI89_C0282) or (UTI89_C1008) | -
r_SO4TEX: sulfate transport via diffusion (extracellular to periplasm) | Sulfate [extracellular] <-> Sulfate [periplasm] | several | - | (UTI89_C0282) or (UTI89_C1008) or (UTI89_C1634) or (UTI89_C2527) | -
r_SPMDTEX: spermidine transport via diffusion (extracellular to periplasm) | Spermidine [extracellular] <-> Spermidine [periplasm] | several | - | (UTI89_C0282) or (UTI89_C1008) or (UTI89_C1634) or (UTI89_C2527) | -
r_SUCCTEX: succinate transport via diffusion (extracellular to periplasm) | Succinate [extracellular] <-> Succinate [periplasm] | several | - | (UTI89_C0282) or (UTI89_C1008) or (UTI89_C1634) or (UTI89_C2527) | -
r_SUCRTEX: sucrose transport transport via diffusion (extracellular to periplasm) | Sucrose [extracellular] <-> Sucrose [periplasm] | several | - | (UTI89_C0282) or (UTI89_C1008) or (UTI89_C1634) or (UTI89_C2527) | -
r_SULFACTEX: sulfoaceate transport via diffusion (extracellular to periplasm) | sulfoacetate [extracellular] <-> sulfoacetate [periplasm] | several | - | (UTI89_C0282) or (UTI89_C1008) or (UTI89_C1634) or (UTI89_C2527) | -
r_TARTRTEX: Tartrate transport via diffusion (extracellular to periplasm) | L-tartrate [extracellular] <-> L-tartrate [periplasm] | several | - | (UTI89_C0282) or (UTI89_C1008) or (UTI89_C1634) or (UTI89_C2527) | -
r_TAURTEX: taurine transport via diffusion (extracellular to periplasm) | Taurine [extracellular] <-> Taurine [periplasm] | several | - | (UTI89_C0282) or (UTI89_C1008) or (UTI89_C1634) or (UTI89_C2527) | -
r_TCYNTTEX: Thiocyanate transport via diffusion (extracellular to periplasm) | Thiocyanate [extracellular] <-> Thiocyanate [periplasm] | several | - | (UTI89_C0282) or (UTI89_C1008) or (UTI89_C1634) or (UTI89_C2527) | -
r_THMDTEX: thymidine transport via diffusion (extracellular to periplasm) | Thymidine [extracellular] <-> Thymidine [periplasm] | several | - | (UTI89_C0282) or (UTI89_C1008) or (UTI89_C1634) or (UTI89_C2527) | -
r_THMTEX: Thiamine transport via diffusion (extracellular to periplasm) | Thiamin [extracellular] <-> Thiamin [periplasm] | several | - | (UTI89_C0282) or (UTI89_C1008) or (UTI89_C1634) or (UTI89_C2527) | -
r_THRPTEX: phospho-L-threonine transport via diffusion (extracellular to periplasm) | L-Threonine O-3-phosphate [extracellular] <-> L-Threonine O-3-phosphate [periplasm] | several | - | (UTI89_C0282) or (UTI89_C1008) or (UTI89_C1634) or (UTI89_C2527) | -
r_THRTEX: L-threonine transport via diffusion (extracellular to periplasm) | L-Threonine [extracellular] <-> L-Threonine [periplasm] | several | - | (UTI89_C0282) or (UTI89_C1008) or (UTI89_C1634) or (UTI89_C2527) | -
r_THYMTEX: thymine transport via diffusion (extracellular to periplasm) | Thymine [extracellular] <-> Thymine [periplasm] | several | - | (UTI89_C1634) or (UTI89_C2527) or (UTI89_C0282) or (UTI89_C1008) | -
r_TMAOTEX: Trimethylamine N-oxide transport via diffusion (extracellular to periplasm) | Trimethylamine N-oxide [extracellular] <-> Trimethylamine N-oxide [periplasm] | several | - | (UTI89_C0282) or (UTI89_C1008) or (UTI89_C1634) or (UTI89_C2527) | -
r_TMATEX: Trimethylamine transport via diffusion (extracellular to periplasm) | trimethylamine [extracellular] <-> trimethylamine [periplasm] | several | - | (UTI89_C0282) or (UTI89_C1008) or (UTI89_C1634) or (UTI89_C2527) | -
r_TRETEX: trehalose transport via diffusion (extracellular to periplasm) | Trehalose [extracellular] <-> Trehalose [periplasm] | several | - | (UTI89_C0282) or (UTI89_C1008) or (UTI89_C1634) or (UTI89_C2527) | -
r_TRPTEX: L-tryptophan transport via diffusion (extracellular to periplasm) | L-Tryptophan [extracellular] <-> L-Tryptophan [periplasm] | several | - | (UTI89_C0282) or (UTI89_C1008) or (UTI89_C1634) or (UTI89_C2527) | -
r_TSULTEX: thiosulfate transport via diffusion (extracellular to periplasm) | Thiosulfate [extracellular] <-> Thiosulfate [periplasm] | several | - | (UTI89_C0282) or (UTI89_C1008) or (UTI89_C1634) or (UTI89_C2527) | -
r_TUNGSTEX: tungstate transport via diffusion (extracellular to periplasm) | tungstate [extracellular] <-> tungstate [periplasm] | several | - | (UTI89_C1008) or (UTI89_C2527) or (UTI89_C1634) or (UTI89_C0282) | -
r_TYMTEX: tyramine transport via diffusion (extracellular to periplasm) | Tyramine [extracellular] <-> Tyramine [periplasm] | several | - | (UTI89_C0282) or (UTI89_C1008) or (UTI89_C1634) or (UTI89_C2527) | -
r_TYRPTEX: phopho-L-tyrosine transport via diffusion (extracellular to periplasm) | Phosphotyrosine [extracellular] <-> Phosphotyrosine [periplasm] | several | - | (UTI89_C0282) or (UTI89_C1008) or (UTI89_C1634) or (UTI89_C2527) | -
r_TYRTEX: L-tyrosine transport via diffusion (extracellular to periplasm) | L-Tyrosine [extracellular] <-> L-Tyrosine [periplasm] | several | - | (UTI89_C0282) or (UTI89_C1008) or (UTI89_C1634) or (UTI89_C2527) | -
r_UACGAMTEX: UDP-N-acetyl-D-glucosamine transport via diffusion (extracellular to periplasm) | UDP-N-acetyl-D-glucosamine [extracellular] <-> UDP-N-acetyl-D-glucosamine [periplasm] | several | - | (UTI89_C0282) or (UTI89_C1008) or (UTI89_C1634) or (UTI89_C2527) | -
r_UDPACGALTEX: UDP-N-acetyl-D-galactosamine transport via diffusion (extracellular to periplasm) | UDP-N-acetyl-D-galactosamine [extracellular] <-> UDP-N-acetyl-D-galactosamine [periplasm] | several | - | (UTI89_C0282) or (UTI89_C1008) or (UTI89_C1634) or (UTI89_C2527) | -
r_UDPGALTEX: UDPgalactose transport via diffusion (extracellular to periplasm) | UDPgalactose [extracellular] <-> UDPgalactose [periplasm] | several | - | (UTI89_C0282) or (UTI89_C1008) or (UTI89_C1634) or (UTI89_C2527) | -
r_UDPGLCURTEX: UDP-D-glucuronate transport via diffusion (extracellular to periplasm) | UDP-D-glucuronate [extracellular] <-> UDP-D-glucuronate [periplasm] | several | - | (UTI89_C0282) or (UTI89_C1008) or (UTI89_C1634) or (UTI89_C2527) | -
r_UDPGTEX: UDPglucose transport via diffusion (extracellular to periplasm) | UDPglucose [extracellular] <-> UDPglucose [periplasm] | several | - | (UTI89_C0282) or (UTI89_C1008) or (UTI89_C1634) or (UTI89_C2527) | -
r_UMPTEX: UMP transport via diffusion (extracellular to periplasm) | UMP [extracellular] <-> UMP [periplasm] | several | - | (UTI89_C1008) or (UTI89_C1634) or (UTI89_C2527) or (UTI89_C0282) | -
r_URATEX: uracil transport via diffusion (extracellular to periplasm) | Uracil [extracellular] <-> Uracil [periplasm] | several | - | (UTI89_C0282) or (UTI89_C1008) or (UTI89_C1634) or (UTI89_C2527) | -
r_UREATEX: Urea transport via diffusion (extracellular to periplasm) | Urea [extracellular] <-> Urea [periplasm] | several | - | (UTI89_C0282) or (UTI89_C1008) or (UTI89_C1634) or (UTI89_C2527) | -
r_VALTEX: L-valine transport via diffusion (extracellular to periplasm) | L-Valine [extracellular] <-> L-Valine [periplasm] | several | - | (UTI89_C0282) or (UTI89_C1008) or (UTI89_C1634) or (UTI89_C2527) | -
r_XANTEX: xanthine transport via diffusion (extracellular to periplasm) | Xanthine [extracellular] <-> Xanthine [periplasm] | several | - | (UTI89_C0282) or (UTI89_C1008) or (UTI89_C1634) or (UTI89_C2527) | -
r_XMPTEX: XMP transport via diffusion (extracellular to periplasm) | Xanthosine 5'-phosphate [extracellular] <-> Xanthosine 5'-phosphate [periplasm] | several | - | (UTI89_C0282) or (UTI89_C1008) or (UTI89_C1634) or (UTI89_C2527) | -
r_XTSNTEX: xanthosine transport via diffusion (extracellular to periplasm) | Xanthosine [extracellular] <-> Xanthosine [periplasm] | several | - | (UTI89_C0282) or (UTI89_C1008) or (UTI89_C1634) or (UTI89_C2527) | -
r_XYLTEX: D-xylose transport via diffusion (extracellular to periplasm) | D-Xylose [extracellular] <-> D-Xylose [periplasm] | several | - | (UTI89_C0282) or (UTI89_C1008) or (UTI89_C1634) or (UTI89_C2527) | -
r_XYLUTEX: L-xylulose transport via diffusion (extracellular to periplasm) | L-Xylulose [extracellular] <-> L-Xylulose [periplasm] | several | - | (UTI89_C0282) or (UTI89_C1008) or (UTI89_C1634) or (UTI89_C2527) | -
r_ZN2TEX: zinc (Zn+2) transport via diffusion (extracellular to periplasm) | Zinc [extracellular] <-> Zinc [periplasm] | several | - | (UTI89_C0282) or (UTI89_C1008) or (UTI89_C1634) or (UTI89_C2527) | -